AGORA2 Campylobacter jejuni subsp jejuni IA3902: Reactions with no subsystem
Organism: Campylobacter jejuni subsp jejuni IA3902
20 reactions and 7 genes.

reaction | equation | compartment | EC | gene rule | PMID
ATPS4pp: ATP synthase (four protons for one ATP), periplasmatic | ADP [cytosol] + 4 H+ [periplasm] + phosphate [cytosol] → ATP [cytosol] + H2O [cytosol] + 3 H+ [cytosol] | several | - | - | -
CYTBDpp: cytochrome oxidase bd (ubiquinol-8: 2 protons), periplasmatic | 2 H+ [cytosol] + 0.5 O2 [cytosol] + Ubiquinol-8 [cytosol] → H2O [cytosol] + 2 H+ [periplasm] + Ubiquinone-8 [cytosol] | several | - | - | -
FLVRx: flavin reductase (NAD) | H+ + NADH + Riboflavin → NAD+ + Reduced riboflavin | cytosol | 1.5.1.36, 1.5.1.41 | CJSA_RS04245 | -
HYD1pp: hydrogenase (ubiquinone-8: 2 protons), periplasmatic | Hydrogen [cytosol] + 2 H+ [cytosol] + Ubiquinone-8 [cytosol] → 2 H+ [periplasm] + Ubiquinol-8 [cytosol] | several | - | - | -
NADH6pp: NADH dehydrogenase (ubiquinone-8 & 3.5 protons), periplasmatic | 4.5 H+ [cytosol] + NADH [cytosol] + Ubiquinone-8 [cytosol] → 3.5 H+ [periplasm] + NAD+ [cytosol] + Ubiquinol-8 [cytosol] | several | - | - | -
NO3rPuqpp: Respiratory nitrate reductase, periplasmic (Ubiquinol), periplasmatic | Nitrate [periplasm] + Ubiquinol-8 [cytosol] → H2O [periplasm] + Nitrite [periplasm] + Ubiquinone-8 [cytosol] | several | - | - | -
NO2rPmqpp: Ammonia-forming cytochrome c nitrite reductase, periplasmic (Menaquinol), periplasmatic | 2 H+ [periplasm] + 3 Menaquinol 8 [cytosol] + Nitrite [periplasm] → 2 H2O [periplasm] + 3 Menaquinone 8 [cytosol] + Ammonium [periplasm] | several | - | - | -
HYD2pp: Hydrogenase (menaquinone8: 2 protons), periplasmatic | Hydrogen [cytosol] + 2 H+ [cytosol] + Menaquinone 8 [cytosol] → 2 H+ [periplasm] + Menaquinol 8 [cytosol] | several | - | - | -
CYOmqpp: Cytochrome oxidase, proton pump (Menaquinol), periplasmatic | 4 H+ [cytosol] + Menaquinol 8 [cytosol] + 0.5 O2 [cytosol] → H2O [cytosol] + 4 H+ [periplasm] + Menaquinone 8 [cytosol] | several | - | - | -
bio1 | 0.0030965 10-Formyltetrahydrofolate + 0.0030965 2-Demethylmenaquinone 8 + 0.0030965 5-Methyltetrahydrofolate + 0.0030965 acyl carrier protein + 0.025011 Peptidoglycan polymer (n subunits) + 0.0030965 Adenosylcobalamin + 0.42793 L-alanine + 0.0030965 S-Adenosyl-L-methionine + 0.2467 L-arginine + 0.20083 L-asparagine + 0.20083 L-aspartate + 40.1102 ATP + 0.0030965 calcium(2+) + 0.0030965 Chloride + 0.010648 cardiolipin (tetraoctadecanoyl, n-C18:0) + 0.010648 cardiolipin (14-methyl-hexadecanoyl, anteiso-C17) + 0.010648 cardiolipin (15-methyl-hexadecanoyl, iso-C17) + 0.0030965 CoA + 0.0030965 Co2+ + 0.025011 core oligosaccharide lipid A + 0.084104 CTP + 0.0030965 Cu2+ + 0.076147 L-cysteine + 0.022273 dATP + 0.0097746 dCTP + 0.0097746 dGTP + DNA replication + 0.02504 dTDP-L-rhamnose + 0.022273 dTTP + 0.0030965 FAD + 0.0030965 Fe2+ + 0.0030965 Fe3+ + 0.21909 L-glutamine + 0.21909 L-glutamate + 0.50987 Glycine + 0.0030965 Reduced glutathione + 0.13541 GTP + 35.5403 H2O + 0.079264 L-histidine + 0.2418 L-isoleucine + 0.0030965 potassium + 0.02504 KDO(2)-lipid IV(A) with laurate + 0.37539 L-leucine + 0.28544 L-lysine + 0.1278 L-methionine + 0.0030965 magnesium + 0.0030965 Mn2+ + 0.0030965 Menaquinone 8 + 0.0030965 NAD+ + 0.0030965 NADP+ + 0.010648 phosphatidylethanolamine (dioctadecanoyl, n-C18:0) + 0.010648 Phosphatidylethanolamine (14-methyl-hexadecanoyl, anteiso-C17) + 0.010648 Phosphatidylethanolamine (15-methyl-hexadecanoyl, iso-C17) + 0.010648 Phosphatidylglycerol (dioctadecanoyl, n-C18:0) + 0.010648 Phosphatidylglycerol (14-methyl-hexadecanoyl, anteiso-C17) + 0.010648 Phosphatidylglycerol (15-methyl-hexadecanoyl, iso-C17) + 0.15452 L-phenylalanine + 0.0030965 Protoheme + 0.18435 L-proline + Protein biosynthesis + 0.0030965 Putrescine + 0.0030965 Pyridoxal 5-phosphate + 0.0030965 Ubiquinone-8 + 0.0030965 Riboflavin + RNA transcription + 0.17946 L-serine + 0.0030965 Siroheme + 0.0030965 sulfate + 0.0030965 Spermidine + 0.0030965 5,6,7,8-Tetrahydrofolate + 0.0030965 Thiamine diphosphate + 0.21107 L-threonine + 0.047202 L-tryptophan + 0.12068 L-tyrosine + 0.025011 Undecaprenyl diphosphate + 0.090832 UTP + 0.35223 L-valine + 0.0030965 Zinc → 0.025011 Peptidoglycan polymer (n-1 subunits) + 40 ADP + 0.0030965 apoprotein + Produced biomass + 0.0030965 Cobinamide + 0.0030965 5,6-Dimethylbenzimidazole + 40 H+ + 39.9969 phosphate + 0.48461 Diphosphate | cytosol | - | - | -
CYTBD2pp: cytochrome oxidase bd (menaquinol-8: 2 protons), periplasmatic | 2 H+ [cytosol] + Menaquinol 8 [cytosol] + 0.5 O2 [cytosol] → H2O [cytosol] + 2 H+ [periplasm] + Menaquinone 8 [cytosol] | several | - | - | -
DMSORmqpp: Dimethyl sulfoxide reductase (Menaquinol), periplasmatic | Dimethyl sulfoxide [periplasm] + Menaquinol 8 [cytosol] → Dimethyl sulfide [periplasm] + H2O [periplasm] + Menaquinone 8 [cytosol] | several | - | - | -
NO3rPmqpp: Respiratory nitrate reductase, periplasmic (Menaquinol), periplasmatic | Menaquinol 8 [cytosol] + Nitrate [periplasm] → H2O [periplasm] + Menaquinone 8 [cytosol] + Nitrite [periplasm] | several | - | - | -
NO2rPuqpp: Ammonia-forming cytochrome c nitrite reductase, periplasmic (Ubiquinol), periplasmatic | 2 H+ [periplasm] + Nitrite [periplasm] + 3 Ubiquinol-8 [cytosol] → 2 H2O [periplasm] + Ammonium [periplasm] + 3 Ubiquinone-8 [cytosol] | several | - | - | -
TMAOR1epp: Trimethylamine N-oxide reductase menaquinol 8 (extracellular) irreversible, periplasmatic | H+ [periplasm] + Menaquinol 8 [cytosol] + Trimethylamine N-oxide [periplasm] → H2O [periplasm] + Menaquinone 8 [cytosol] + trimethylamine [periplasm] | several | - | - | -
TMAOR2epp: Trimethylamine N-oxide reductase demethylmenaquinol 8 (extracellular), periplasmatic | 2-Demethylmenaquinol 8 [cytosol] + H+ [periplasm] + Trimethylamine N-oxide [periplasm] ⇌ 2-Demethylmenaquinone 8 [cytosol] + H2O [periplasm] + trimethylamine [periplasm] | several | - | - | -
HYD3: Hydrogenase (Demethylmenaquinone-8: 2 protons) | 2-Demethylmenaquinone 8 + Hydrogen → 2-Demethylmenaquinol 8 | cytosol | 1.12.99.6 | unknown gene and CJSA_RS06945 | -
DMSORdmqpp: Dimethyl sulfoxide reductase (2-demethylmenaquinone), periplasmatic | 2-Demethylmenaquinol 8 [cytosol] + Dimethyl sulfoxide [periplasm] → 2-Demethylmenaquinone 8 [cytosol] + Dimethyl sulfide [periplasm] + H2O [periplasm] | several | - | - | -
CYO1b: cytochrome-c oxidase (2 protons) | 2 Ferrocytochrome C + 2 H+ + 0.5 O2 → 2 Ferricytochrome c + H2O | cytosol | 1.9.3.1 | CJSA_RS07345 or CJSA_RS07350 or CJSA_RS07355 or CJSA_RS07360 | -
NTRIR5: Cytochrome c nitrite reductase | 6 Ferricytochrome c + 2 H2O + Ammonium ⇌ 6 Ferrocytochrome C + 8 H+ + Nitrite | cytosol | 1.7.2.2 | CJSA_RS06745 | -

Genes: CJSA_RS07345, CJSA_RS07350, CJSA_RS07355, CJSA_RS07360, CJSA_RS04245, CJSA_RS06945, CJSA_RS06745